One subsystem of AGORA2 Clostridioides mangenotii TR, a genome-scale metabolic model of Clostridioides mangenotii TR, version 2.01: 4 reactions and 4 genes.

- Adenine + 5-Phospho-alpha-D-ribose 1-diphosphate => AMP + Diphosphate in the cytosol. Adenine Phosphoribosyltransferase (EC 2.4.2.7, 2.4.2.8), encoded by T473_RS0105745.
- Guanine + 5-Phospho-alpha-D-ribose 1-diphosphate => GMP + Diphosphate in the cytosol. Guanine Phosphoribosyltransferase (EC 2.4.2.22, 2.4.2.7, 2.4.2.8), encoded by T473_RS0111300.
- Hypoxanthine + 5-Phospho-alpha-D-ribose 1-diphosphate => IMP + Diphosphate in the cytosol. Hypoxanthine Phosphoribosyltransferase (Hypoxanthine) (EC 2.4.2.8), encoded by T473_RS0111300.
- 5-Phospho-alpha-D-ribose 1-diphosphate + uracil => Diphosphate + UMP in the cytosol. uracil phosphoribosyltransferase (EC 2.4.2.9), encoded by (T473_RS0103680 or T473_RS0106580) and T473_RS0103680.

Genes: T473_RS0105745, T473_RS0111300, T473_RS0103680, T473_RS0106580

Subsystem: Nucleotide salvage pathway